Primary bile acid biosynthesis in Lactobacillus taiwanensis
Subsystem of Lactobacillus taiwanensis strain 601a (Tjmoutinho/Lactobacillus), a genome-scale metabolic model of Lactobacillus taiwanensis. It holds 6 reactions and 2 genes.
The model file names no subsystems; reactions are grouped by the subsystem or pathway that their identifiers have in BiGG, VMH, KEGG or MetaCyc, so a group may be only a fragment of its pathway.

reaction | equation | compartment | EC | gene rule | PMID
chenodeoxycholoyltaurine amidohydrolase | H2O + Taurochenodeoxycholate ⇌ Taurine + Chenodiol | cytosol | 3.5.1.24, 3.5.1.74 | 508451_._10_._peg_._236 | -
Taurocholate amidohydrolase | H2O + Taurocholate ⇌ Taurine + Cholate | cytosol | 3.5.1.24 | 508451_._10_._peg_._236 | -
Glycocholate amidohydrolase | H2O + Glycocholate ⇌ Glycine + Cholate | cytosol | 3.5.1.24 | 508451_._10_._peg_._236 | -
Glycochenodeoxycholate amidohydrolase | H2O + Glycochenodeoxycholate ⇌ Glycine + Chenodiol | cytosol | 3.5.1.24 | 508451_._10_._peg_._236 | -
3alpha,7alpha,12alpha-trihydroxy-5beta-cholanoyl-CoA:propanoyl-CoA C-acyltransferase | Propionyl-CoA + Choloyl-CoA ⇌ CoA + 3alpha,7alpha,12alpha-Trihydroxy-5beta-24-oxocholestanoyl-CoA | cytosol | 2.3.1.176 | 508451_._10_._peg_._1636 | -
Propanoyl-CoA:acetyl-CoA C-acyltransferase | Propionyl-CoA + Chenodeoxycholoyl-CoA ⇌ CoA + 3alpha,7alpha-Dihydroxy-5beta-24-oxocholestanoyl-CoA | cytosol | 2.3.1.176 | 508451_._10_._peg_._1636 | -

Genes: 508451_._10_._peg_._236, 508451_._10_._peg_._1636